One subsystem of Path2Models BMID000000141298, a genome-scale metabolic model of Prochlorococcus marinus (strain MIT 9215): 18 reactions and 14 genes.
The model assigns no subsystems; reactions are grouped by the KEGG pathway of their KEGG reaction, so a group may be only a fragment of its pathway. Arrows are two-way because the pipeline did not curate directions.

1. D-fructose-1,6-bisphosphate D-glyceraldehyde-3-phosphate-lyase (glycerone-phosphate-forming), EC 4.1.2.13
   D-fructofuranose 1,6-bisphosphate(4-) <-> D-glyceraldehyde 3-phosphate + glycerone phosphate  (intracellular)
   Genes: P9215_08761
   KEGG R01068, R01070

2. D-glyceraldehyde-3-phosphate aldose-ketose-isomerase, EC 5.3.1.1
   glycerone phosphate <-> D-glyceraldehyde 3-phosphate  (intracellular)
   Genes: P9215_10731
   KEGG R01015

3. D-glyceraldehyde-3-phosphate:NAD+ oxidoreductase (phosphorylating), EC 1.2.1.12, 1.2.1.13, 1.2.1.59
   H(+) + NADH(2-) + 3-phosphonato-D-glyceroyl phosphate(4-) <-> D-glyceraldehyde 3-phosphate + NAD(+) + phosphate  (intracellular)
   Genes: P9215_00221
   KEGG R01061

4. D-glyceraldehyde-3-phosphate:NADP+ oxidoreductase (phosphorylating), EC 1.2.1.13, 1.2.1.59
   H(+) + 3-phosphonato-D-glyceroyl phosphate(4-) + NADPH <-> NADP(+) + D-glyceraldehyde 3-phosphate + phosphate  (intracellular)
   Genes: P9215_00221
   KEGG R01063

5. Sedoheptulose-7-phosphate:D-glyceraldehyde-3-phosphate glycolaldehyde transferase, EC 2.2.1.1
   sedoheptulose 7-phosphate(2-) + D-glyceraldehyde 3-phosphate <-> D-xylulose 5-phosphate(2-) + D-ribose 5-phosphate  (intracellular)
   Genes: P9215_18841
   KEGG R01641

6. D-ribose-5-phosphate aldose-ketose-isomerase, EC 5.3.1.20, 5.3.1.6
   D-ribulose 5-phosphate(2-) <-> D-ribose 5-phosphate  (intracellular)
   Genes: P9215_17581
   KEGG R01056

7. D-Ribulose-5-phosphate 3-epimerase, EC 5.1.3.1
   D-xylulose 5-phosphate(2-) <-> D-ribulose 5-phosphate(2-)  (intracellular)
   Genes: P9215_08601
   KEGG R01529

8. ATP:D-ribulose-5-phosphate 1-phosphotransferase, EC 2.7.1.19
   H(+) + D-ribulose 1,5-bisphosphate(4-) + ADP <-> D-ribulose 5-phosphate(2-) + ATP  (intracellular)
   Genes: P9215_08801
   KEGG R01523

9. D-Fructose 6-phosphate:D-glyceraldehyde-3-phosphate glycolaldehyde transferase, EC 2.2.1.1
   D-xylulose 5-phosphate(2-) + D-erythrose 4-phosphate(2-) <-> D-glyceraldehyde 3-phosphate + beta-D-fructofuranose 6-phosphate(2-)  (intracellular)
   Genes: P9215_18841
   KEGG R01067, R01830

10. D-Fructose-1,6-bisphosphate 1-phosphohydrolase, EC 3.1.3.11
   H2O + D-fructofuranose 1,6-bisphosphate(4-) <-> beta-D-fructofuranose 6-phosphate(2-) + phosphate  (intracellular)
   Genes: P9215_08611
   KEGG R00762, R04780

11. Sedoheptulose 1,7-bisphosphate D-glyceraldehyde-3-phosphate-lyase, EC 4.1.2.-, 4.1.2.13
   D-erythrose 4-phosphate(2-) + glycerone phosphate <-> sedoheptulose 1,7-bisphosphate(4-)  (intracellular)
   Genes: P9215_08761
   KEGG R01829

12. Sedoheptulose 1,7-bisphosphate 1-phosphohydrolase, EC 3.1.3.11, 3.1.3.37
   sedoheptulose 7-phosphate(2-) + phosphate <-> sedoheptulose 1,7-bisphosphate(4-) + H2O  (intracellular)
   Genes: P9215_08611
   KEGG R01845

13. ATP:3-phospho-D-glycerate 1-phosphotransferase, EC 2.7.2.3
   3-phosphonato-D-glyceroyl phosphate(4-) + ADP <-> 3-phospho-D-glycerate + ATP  (intracellular)
   Genes: P9215_02131
   KEGG R01512

14. 3-phospho-D-glycerate carboxy-lyase (dimerizing; D-ribulose-1,5-bisphosphate-forming), EC 4.1.1.39
   2 H(+) + 2 3-phospho-D-glycerate <-> D-ribulose 1,5-bisphosphate(4-) + CO(2) + H2O  (intracellular)
   Genes: P9215_06311 or P9215_06321
   KEGG R00024

15. phosphate:oxaloacetate carboxy-lyase (adding phosphate;phosphoenolpyruvate-forming), EC 4.1.1.31
   H(+) + oxaloacetate + phosphate <-> CO(2) + H2O + phosphoenolpyruvate  (intracellular)
   Genes: P9215_18471
   KEGG R00345

16. ATP:oxaloacetate carboxy-lyase (transphosphorylating;phosphoenolpyruvate-forming), EC 4.1.1.49
   CO(2) + ADP + phosphoenolpyruvate <-> ATP + oxaloacetate  (intracellular)
   Genes: P9215_18471
   KEGG R00341

17. L-Aspartate:2-oxoglutarate aminotransferase, EC 2.6.1.1
   oxaloacetate + L-glutamate <-> 2-oxoglutarate + L-aspartate(1-)  (intracellular)
   Genes: P9215_07591
   KEGG R00355

18. L-Alanine:2-oxoglutarate aminotransferase, EC 2.6.1.2
   pyruvate + L-glutamate <-> 2-oxoglutarate + L-alanine zwitterion  (intracellular)
   Genes: P9215_09711 or P9215_07591
   KEGG R00258

Genes: P9215_08761, P9215_10731, P9215_08611, P9215_02131, P9215_00221, P9215_18841, P9215_17581, P9215_08601, P9215_07591, P9215_18471, P9215_08801, P9215_06311, P9215_06321, P9215_09711

Subsystem: Carbon fixation in photosynthetic organisms